bin99.mdl (vicru93/Community-scale-metabolic-modelling-in-AD): Transport, extracellular
Organism: an organism or community that the file does not name
9 reactions and 6 genes.
The model file names no subsystems; reactions are grouped by the subsystem or pathway that their identifiers have in BiGG, VMH, KEGG or MetaCyc, so a group may be only a fragment of its pathway.

- L-Proline [extracellular space] + Na+ [extracellular space] <-> L-Proline [cytosol] + Na+ [cytosol]. Na+/Proline-L symporter, encoded by bin99.fa_assembly.RAST.CDS.420 and bin99.fa_assembly.RAST.CDS.420_mRNA.
- H+ [extracellular space] + K+ [extracellular space] <-> H+ [cytosol] + K+ [cytosol]. potassium irreversible transport via proton symporter (EC 2.A.37.-.-), encoded by bin99.fa_assembly.RAST.CDS.2195 and bin99.fa_assembly.RAST.CDS.2195_mRNA.
- H+ [cytosol] + Na+ [extracellular space] <-> H+ [extracellular space] + Na+ [cytosol]. Proton sodium antiport, encoded by bin99.fa_assembly.RAST.CDS.1524_mRNA and bin99.fa_assembly.RAST.CDS.1524.
- Methanol [extracellular space] <-> Methanol [cytosol]. Methanol diffusion, no gene assigned.
- Ethanol [cytosol] <-> Ethanol [extracellular space]. ethanol transport via diffusion (extracellular to periplasm), no gene assigned.
- Acetaldehyde [cytosol] <-> Acetaldehyde [extracellular space]. acetaldehyde transport via diffusion (extracellular to periplasm), no gene assigned.
- Sulfite [cytosol] <-> Sulfite [extracellular space]. sulfite transport via diffusion (extracellular to periplasm), no gene assigned.
- H+ [extracellular space] + Thiamin [extracellular space] -> H+ [cytosol] + Thiamin [cytosol]. Thiamine transporter, no gene assigned.
- NADP [extracellular space] -> NADP [cytosol]. NADP transporter, no gene assigned.

Genes: bin99.fa_assembly.RAST.CDS.420, bin99.fa_assembly.RAST.CDS.420_mRNA, bin99.fa_assembly.RAST.CDS.2195, bin99.fa_assembly.RAST.CDS.2195_mRNA, bin99.fa_assembly.RAST.CDS.1524_mRNA, bin99.fa_assembly.RAST.CDS.1524